L-arginine degradation IV (arginine decarboxylase/agmatine deiminase pathway) in an organism or community that the file does not name
Subsystem of GCA_025147325.1 (dienerlab/2026_strain_course), a genome-scale metabolic model of an organism or community that the file does not name. It holds 3 reactions and 3 genes.

1. L-arginine carboxy-lyase (agmatine-forming), EC 4.1.1.19
   H+ + L-Arginine => CO2 + Agmatine  (cytosol)
   Genes: CP102262_1_794

2. Agmatine iminohydrolase, EC 3.5.3.12
   H2O + Agmatine => NH3 + N-Carbamoylputrescine  (cytosol)
   Genes: CP102262_1_2293

3. N-Carbamoylputrescine amidohydrolase, EC 3.5.1.53
   2 H+ + H2O + N-Carbamoylputrescine => CO2 + NH3 + Putrescine  (cytosol)
   Genes: CP102262_1_2293 or CP102262_1_2294